Cardiolipin Biosynthesis CL(11:0/a-15:0/a-21:0/22:0) (SMP0186271)

Organism: Homo sapiens
Category: Metabolite Pathway / Metabolic

Summary:
Cardiolipin (CL) is an important component of the inner mitochondrial membrane where it constitutes about 20% of the total lipid composition. It is essential for the optimal function of numerous enzymes that are involved in mitochondrial energy metabolism (Wikipedia). Cardiolipin biosynthesis occurs mainly in the mitochondria, but there also exists an alternative synthesis route for CDP-diacylglycerol that takes place in the endoplasmic reticulum. This second route may supplement this pathway. All membrane-localized enzymes are coloured dark green in the image. First, dihydroxyacetone phosphate (or glycerone phosphate) from glycolysis is used by the cytosolic enzyme glycerol-3-phosphate dehydrogenase [NAD(+)] to synthesize sn-glycerol 3-phosphate. Second, the mitochondrial outer membrane enzyme glycerol-3-phosphate acyltransferase esterifies an acyl-group to the sn-1 position of sn-glycerol 3-phosphate to form 1-acyl-sn-glycerol 3-phosphate (lysophosphatidic acid or LPA). Third, the enzyme 1-acyl-sn-glycerol-3-phosphate acyltransferase converts LPA into phosphatidic acid (PA or 1,2-diacyl-sn-glycerol 3-phosphate) by esterifying an acyl-group to the sn-2 position of the glycerol backbone. PA is then transferred to the inner mitochondrial membrane to continue cardiolipin synthesis. Fourth, magnesium-dependent phosphatidate cytidylyltransferase catalyzes the conversion of PA into CDP-diacylglycerol. Fifth, CDP-diacylglycerol--glycerol-3-phosphate 3-phosphatidyltransferase synthesizes phosphatidylglycerophosphate (PGP). Sixth, phosphatidylglycerophosphatase and protein-tyrosine phosphatase dephosphorylates PGP to form phosphatidylglycerol (PG). Last, cardiolipin synthase catalyzes the synthesis of cardiolipin by transferring a phosphatidyl group from a second CDP-diacylglycerol to PG. It requires a divalent metal cation cofactor.

References:
PMID 16678169, PMID 21173190, PMID 22409430, PMID 18238778, PMID 16460752, PMID 24549054, PMID 7772607, PMID 14702039, PMID 17974005